blankName (QuantitativeBiology/ai-hackathon-humangem): Sulfur metabolism
Organism: Homo sapiens
10 reactions and 10 genes.

reaction | equation | compartment | EC | gene rule | PMID
3-sulfino-L-alanine:2-oxoglutarate aminotransferase | 3-sulfinoalanine + AKG + H+ → 3-sulfinylpyruvic acid + glutamate | cytosol | 2.6.1.1 | GOT1 | -
MAR03851 | 3-sulfinylpyruvic acid + H2O → H+ + pyruvate + sulfite | cytosol | - | - | -
MAR03866 | 3-sulfinylpyruvic acid + H2O → H+ + pyruvate + sulfite | mitochondria | - | - | -
MAR03915 | SAM + THF → 5-methyl-THF + SAH | cytosol | 2.1.1.8 | HNMT | -
3'-phospho-5'-adenylyl sulfate 3'-phosphohydrolase | H2O + PAPS → adenylyl sulfate + Pi | cytosol | 3.1.3.7 | BPNT2 or BPNT1 | 10224133
MAR04188 | 2 H+ + 4 NADPH + PAPS → activated sulphur + 3 H2O + 4 NADP+ + PAP | cytosol | - | - | -
adenosine-3',5'-bisphosphate 3'-phosphohydrolase | H2O + PAP → AMP + Pi | cytosol | 3.1.3.7 | BPNT2 or BPNT1 | 10224133
S-adenosyl-L-methionine:sarcosine N-methyltransferase | dimethylglycine + H+ + SAH → SAM + sarcosine | cytosol | 1.5.8.4 | SARDH or DMGDH | -
MAR04840 | H2O + H2S2O3 → 2 H+ + H2S + sulfate | cytosol | 1.1.1.50 | - | -
MAR04842 | SAM → activated methyl group + SAH | cytosol | 1.2.1.5 | ALDH3B1 or ALDH3A1 or ALDH3B2 or ALDH1A3 | -

Genes: GOT1, HNMT, BPNT2, BPNT1, SARDH, DMGDH, ALDH3B1, ALDH3A1, ALDH3B2, ALDH1A3